One subsystem of metaCycRxns (SysBioChalmers/RAVEN), a genome-scale metabolic model of an organism or community that the file does not name: 11 reactions.

- NAD + (R)-2-Hydroxyglutarate <=> 2-Oxoglutarate + NADH + H+. KETOGLUTREDUCT-RXN (EC 1.1.1.399), no gene assigned.
- Butyryl-CoA + ETF-Oxidized + H+ <=> Crotonyl-CoA + ETF-Reduced. 3-hydroxyacyl CoA reductase (EC 1.3.8.1), no gene assigned. PMID 13130521, 13319294, 13130522, 7601336.
- (S)-3-Hydroxybutyryl-CoA <=> Crotonyl-CoA + H2O. (S)-3-hydroxybutanoyl-CoA dehydrogenase (EC 4.2.1.150), no gene assigned.
- NAD + (S)-3-Hydroxybutyryl-CoA <=> Acetoacetyl-CoA + NADH + H+. (S)-3-Hydroxybutanoyl-CoA:NAD+ oxidoreductase (EC 1.1.1.35), no gene assigned.
- 2 Acetyl-CoA <=> Acetoacetyl-CoA + CoA. Acetyl-CoA:acetyl-CoA C-acetyltransferase (EC 2.3.1.16, 2.3.1.9), no gene assigned.
- L-Glutamate + NAD + H2O => 2-Oxoglutarate + NH3 + NADH + H+. L-Glutamate:NAD+ oxidoreductase (deaminating) (EC 1.4.1.2), no gene assigned.
- Acetate + Butyryl-CoA <=> Acetyl-CoA + Butyrate. Butanoyl-CoA:acetate CoA-transferase (EC 2.8.3.1, 2.8.3.8), no gene assigned.
- Acetyl-CoA + (R)-2-Hydroxyglutarate => 2-Hydroxyglutaryl-CoA + Acetate. (E)-Glutaconate CoA-transferase (EC 2.8.3.12), no gene assigned.
- 2-Hydroxyglutaryl-CoA => Glutaconyl-1-CoA + H2O. rxn02768 (EC 4.2.1.167), no gene assigned.
- Glutaconyl-1-CoA + H+ => CO2 + Crotonyl-CoA. Glutaconyl-1-CoA carboxy-lyase (EC 7.2.4.5), no gene assigned.
- Acetate + ATP + CoA <=> Acetyl-CoA + ADP + Phosphate. Acetate:CoA ligase (ADP-forming) (EC 6.2.1.13), no gene assigned.

Subsystem: L-glutamate degradation V (via hydroxyglutarate)